De Novo Triacylglycerol Biosynthesis TG(14:0/24:0/16:0) (PW169070)

Organism: Rattus norvegicus
Category: Metabolic
Propagated by homology from PW017233

Summary:
A triglyceride (TG, triacylglycerol, TAG, or triacylglyceride) is an ester derived from glycerol and three fatty acids. Triglycerides are the main constituents of body fat in humans and other animals, as well as vegetable fat. They are also present in the blood to enable the bidirectional transference of adipose fat and blood glucose from the liver, and are a major component of human skin oils. (Wikipedia) De novo biosynthesis of triglycerides is also known as the phosphatidic acid pathway, and it is mainly associated with the liver and adipose tissue. All membrane-localized enzymes are coloured dark green in the image. First, dihydroxyacetone phosphate (or glycerone phosphate) from glycolysis is used by the cytosolic enzyme glycerol-3-phosphate dehydrogenase [NAD(+)] to synthesize sn-glycerol 3-phosphate. Second, the mitochondrial outer membrane enzyme glycerol-3-phosphate acyltransferase esterifies an acyl-group to the sn-1 position of sn-glycerol 3-phosphate to form 1-acyl-sn-glycerol 3-phosphate (lysophosphatidic acid or LPA). The next three steps are localized to the endoplasmic reticulum membrane. The enzyme 1-acyl-sn-glycerol-3-phosphate acyltransferase converts LPA into phosphatidic acid (1,2-diacyl-sn-glycerol 3-phosphate) by esterifying an acyl-group to the sn-2 position of the glycerol backbone. Next, magnesium-dependent phosphatidate phosphatase catalyzes the conversion of phosphatidic acid into diacylglycerol. Last, the enzyme diacylglycerol O-acyltransferase synthesizes triacylglycerol from diacylglycerol and a fatty acyl-CoA.

Reactions among these elements:
1. Dihydroxyacetone phosphate + NADH => Glycerol 3-phosphate + NAD; enzyme: Glycerol-3-phosphate dehydrogenase [NAD(+)], cytoplasmic
2. Tetradecanoyl-CoA  + Glycerol 3-phosphate => Coenzyme A + LysoPA(14:0/0:0); enzyme: Glycerol-3-phosphate acyltransferase (Gpat2), glycerol-3-phosphate acyltransferase
3. LysoPA(14:0/0:0) + Tetracosanoyl-CoA   => Coenzyme A + PA(14:0/24:0); enzyme: 1-Acyl-sn-glycerol-3-phosphate acyltransferase
4. PA(14:0/24:0) + Water => DG(14:0/24:0/0:0) + Phosphate; enzyme: Phosphatidate phosphatase

Proteins:
Glycerol-3-phosphate dehydrogenase [NAD(+)], cytoplasmic (Gpd1, Q5I0F4)

Metabolites:
Coenzyme A; DG(14:0/24:0/0:0); Dihydroxyacetone phosphate; Glycerol 3-phosphate; Hydrogen Ion; LysoPA(14:0/0:0); NAD; NADH; PA(14:0/24:0); Phosphate; Tetracosanoyl-CoA  ; Tetradecanoyl-CoA ; TG(14:0/24:0/16:0); Water